One subsystem of GCA_000156175.1 (dienerlab/2026_strain_course), a genome-scale metabolic model of an organism or community that the file does not name: 4 reactions and 1 gene.

reaction | equation | compartment | EC | gene rule | PMID
BAIAEUBSP-RXN | NAD + Choloyl-CoA <-> 2 H+ + NADH + 3-dehydrocholoyl-CoA | cytosol | 1.1.1.395 | - | -
3-dehydro-bile acid Δ4,6-reductase | H+ + NADH + 12alpha-Hydroxy-3-oxochola-4,6-dienoate -> NAD + 12-alpha-hydroxy-3 oxochol-4-enoate | cytosol | 1.3.1.116 | GG692710_1_1061 | -
3-hydroxy bile acid-CoA-ester 3-dehydrogenase | NAD + Chenodeoxycholoyl-CoA <-> 2 H+ + NADH + 3-dehydrochenodeoxycholoyl-CoA | cytosol | 1.1.1.395 | - | -
3-dehydro-bile acid Δ4,6-reductase | H+ + NADH + 3-oxochol-4,6-dienoate-c0 -> NAD + 3-oxochol-4-en-24-oate-c0 | cytosol | 1.3.1.116 | GG692710_1_1061 | -

Subsystem: bile acid 7beta-dehydroxylation